amygdalin and prunasin degradation in an organism or community that the file does not name
Subsystem of Rectum.out.p_ctg.gfa.seq.fa.len.linear.fa.bin.721 (ParkinsonLab/ChickenGIT_modeling), a genome-scale metabolic model of an organism or community that the file does not name. It holds 3 reactions and 1 gene.

1. (R)-Prunasin beta-D-glucohydrolase, EC 3.2.1.118
   H2O + (R)-Prunasin -> D-Glucose + Mandelonitrile  (cytosol)
   Genes: sequence_2_208352_209080

2. (R)-Prunasin beta-D-glucohydrolase, EC 3.2.1.118
   H2O + (R)-Prunasin -> beta-D-Glucose + Mandelonitrile  (cytosol)
   Genes: sequence_2_208352_209080

3. (R)-Prunasin beta-D-glucohydrolase, EC 3.2.1.118
   H2O + (R)-Prunasin -> Mandelonitrile + ALPHA-D-GLUCOSE  (cytosol)
   Genes: sequence_2_208352_209080